Cardiolipin Biosynthesis CL(i-14:0/i-16:0/i-17:0/i-20:0) (SMP0063167, PW064126)

Organism: Homo sapiens
Category: Disease

Summary
Cardiolipin (CL) is an important component of the inner mitochondrial membrane where it constitutes about 20% of the total lipid composition. It is essential for the optimal function of numerous enzymes that are involved in mitochondrial energy metabolism. (Wikipedia) Cardiolipin biosynthesis occurs mainly in the mitochondria, but there also exists an alternative synthesis route for CDP-diacylglycerol that takes place in the endoplasmic reticulum. This second route may supplement this pathway. All membrane-localized enzymes are coloured dark green in the image. First, dihydroxyacetone phosphate (or glycerone phosphate) from glycolysis is used by the cytosolic enzyme glycerol-3-phosphate dehydrogenase [NAD(+)] to synthesize sn-glycerol 3-phosphate. Second, the mitochondrial outer membrane enzyme glycerol-3-phosphate acyltransferase esterifies an acyl-group to the sn-1 position of sn-glycerol 3-phosphate to form 1-acyl-sn-glycerol 3-phosphate (lysophosphatidic acid or LPA). Third, the enzyme 1-acyl-sn-glycerol-3-phosphate acyltransferase converts LPA into phosphatidic acid (PA or 1,2-diacyl-sn-glycerol 3-phosphate) by esterifying an acyl-group to the sn-2 position of the glycerol backbone. PA is then transferred to the inner mitochondrial membrane to continue cardiolipin synthesis. Fourth, magnesium-dependent phosphatidate cytidylyltransferase catalyzes the conversion of PA into CDP-diacylglycerol. Fifth, CDP-diacylglycerol--glycerol-3-phosphate 3-phosphatidyltransferase synthesizes phosphatidylglycerophosphate (PGP). Sixth, phosphatidylglycerophosphatase and protein-tyrosine phosphatase dephosphorylates PGP to form phosphatidylglycerol (PG). Last, cardiolipin synthase catalyzes the synthesis of cardiolipin by transferring a phosphatidyl group from a second CDP-diacylglycerol to PG. It requires a divalent metal cation cofactor. Newly synthesized cardiolipins undergo remodeling, a process carried out by the enzyme tafazzin. A mutated tafazzin gene disrupts this post-synthetic remodeling and causes Barth syndrome (BTHS), an X-linked human disease (PMID: 16973164). BTHS patients seem to lack acyl specificity and consequently, many potential cardiolipin species can exist (PMID: 16226238).

Steps
1. NADH + Dihydroxyacetone phosphate + Hydrogen Ion => NAD + Glycerol 3-phosphate; catalyst: Glycerol-3-phosphate dehydrogenase [NAD(+)], cytoplasmic (GPD1)
2. Isotetradecanoyl-CoA + Glycerol 3-phosphate => Coenzyme A + LPA(i-14:0/0:0); catalyst: Glycerol-3-phosphate acyltransferase 1, mitochondrial (GPAM)
3. LPA(i-14:0/0:0) + Isohexadecanoyl-CoA => Coenzyme A + PA(i-14:0/i-16:0); catalyst: 1-acyl-sn-glycerol-3-phosphate acyltransferase epsilon (AGPAT5)
4. Cytidine triphosphate + PA(i-14:0/i-16:0) => CDP-DG(i-14:0/i-16:0) + Pyrophosphate; catalyst: Phosphatidate cytidylyltransferase 2 (CDS2); EC 2.7.7.41
5. CDP-DG(i-14:0/i-16:0) + Glycerol 3-phosphate => Cytidine monophosphate + PGP(i-14:0/i-16:0); catalyst: CDP-diacylglycerol--glycerol-3-phosphate 3-phosphatidyltransferase, mitochondrial (PGS1); EC 2.7.8.5
6. Water + PGP(i-14:0/i-16:0) => PG(i-14:0/i-16:0) + Phosphate; catalyst: Phosphatidylglycerophosphatase and protein-tyrosine phosphatase 1 (PTPMT1)
7. PG(i-14:0/i-16:0) + CDP-DG(i-17:0/i-20:0) => Cytidine monophosphate + CL(i-14:0/i-16:0/i-17:0/i-20:0); catalyst: Cardiolipin synthase (CRLS1)

Linked pathways
Glycolysis via Dihydroxyacetone phosphate

Proteins
Phosphatidate cytidylyltransferase 2 (CDS2, O95674); Cardiolipin synthase (CRLS1, Q9UJA2); CDP-diacylglycerol--glycerol-3-phosphate 3-phosphatidyltransferase, mitochondrial (PGS1, Q32NB8); Glycerol-3-phosphate acyltransferase 1, mitochondrial (GPAM, Q9HCL2); Glycerol-3-phosphate dehydrogenase [NAD(+)], cytoplasmic (GPD1, P21695); Phosphatidylglycerophosphatase and protein-tyrosine phosphatase 1 (PTPMT1, Q8WUK0); 1-acyl-sn-glycerol-3-phosphate acyltransferase epsilon (AGPAT5, Q9NUQ2)

Metabolites
CDP-DG(i-14:0/i-16:0); CDP-DG(i-17:0/i-20:0); CL(i-14:0/i-16:0/i-17:0/i-20:0); Coenzyme A; Cytidine monophosphate; Cytidine triphosphate; Dihydroxyacetone phosphate; Glycerol 3-phosphate; Hydrogen Ion; Isohexadecanoyl-CoA; Isotetradecanoyl-CoA; LPA(i-14:0/0:0); NAD; NADH; PA(i-14:0/i-16:0); PG(i-14:0/i-16:0); PGP(i-14:0/i-16:0); Phosphate; Pyrophosphate; Water

References
PMID 16678169, PMID 21173190, PMID 22409430, PMID 18238778, PMID 16460752, PMID 24549054, PMID 7772607, PMID 14702039, PMID 17974005